Path2Models BMID000000141042: Insect hormone biosynthesis
Organism: Pseudomonas fluorescens F113
1 reaction.
The model assigns no subsystems; reactions are grouped by the KEGG pathway of their KEGG reaction, so a group may be only a fragment of its pathway. Arrows are two-way because the pipeline did not curate directions.

- H(+) + (2E,6E)-farnesal + NADPH <=> (2E,6E)-farnesol + NADP(+) in the intracellular. 2-trans,6-trans-farnesol:NADP+ 1-oxidoreductase (EC 1.1.1.216), no gene assigned.